Exchange and demand reactions in an organism or community that the file does not name
Subsystem of E. coli iJR904 (bioasp/meneco-pp), a genome-scale metabolic model of an organism or community that the file does not name. It holds 140 reactions.

Boundary reactions, cytosol, leaves the system: P-Cresol; Aminoacetaldehyde; (2R,4S)-2-methyl-2,3,3,4-tetrahydroxytetrahydrofuran; Oxamate.
Boundary reactions, extraorganism, both ways: (R)-Propane-1,2-diol; (S)-Propane-1,2-diol; 1,4-alpha-D-glucan; 2',3'-Cyclic AMP; 2',3'-Cyclic GMP; 2,3-diaminopropionate; Meso-2,6-Diaminoheptanedioate; 3,4-Dihydroxyphenylacetaldehyde; 3 AMP C10H12N5O7P; Guanosine 3 phosphate C10H12N5O8P; 3-hydroxycinnamic acid; 3-Hydroxypropanoate; 3 UMP C9H11N2O9P; 5-Dehydro-D-gluconate; 5-Methylthio-D-ribose; L-alanine-D-glutamate; L-alanine-D-glutamate-meso-2,6-diaminoheptanedioate; L-alanine-D-glutamate-meso-2,6-diaminoheptanedioate-D-alanine; N-Acetyl-D-galactosamine 1-phosphate; N-Acetyl-D-glucosamine 1-phosphate; N-Acetylmuramate; 4-Amino-4-deoxy-L-arabinose modified core oligosaccharide lipid A; O-Acetyl-L-serine; Silver; Agmatine; ala-B; ala-D; ala-L; all-D; N-Acetyl-D-glucosamine(anhydrous)N-Acetylmuramic acid; arab-L; arbtn-fe3; ascb-L; asn-L; asp-L; Chloramphenicol; Core oligosaccharide lipid A; Core oligosaccharide lipid A diphosphate; Coprogen; cpgn-un; crn-D; Cu+; Hydrogen cyanide; cys-D; cys-L; dad-2; Decanoate (n-C10:0); DGMP C10H12N5O7P; Dihydroxyacetone; DIMP C10H12N4O7P; Doxorubicin; DUMP C9H11N2O8P; (enterobacterial common antigen)x4 core oligosaccharide lipid A; Phosphoethanolamine KDO(2)-lipid (A); Enterochelin; D-Fructose 6-phosphate; Fe(III)hydroxamate; fe3hox-un; fecrm-un; Generic ferrioxamine-Fe-III; Fructoselysine; Fusidic acid; D-Glucose 1-phosphate; Sn-Glycero-3-phosphoethanolamine; Sn-Glycero-3-phospho-1-inositol; Glycerophosphoserine; Alpha-D-Galactose 1-phosphate; galct-D; galctn-D; galctn-L; D-Glucosamine 6-phosphate; GDP C10H12N5O11P2; glc-D; D-Glucuronate 1-phosphate; gln-L; glu-L; D-Glyceraldehyde; (R)-Glycerate; Glycerol 2-phosphate; GMP C10H12N5O8P; Hepta-acylated KDO(2)-lipid (A); Hexadecenoate (n-C16:1); his-L; hom-L; Hexanoate (n-C6:0); ile-L; IMP C10H11N4O8P; KDO(2)-lipid IV(A); lac-D; lac-L; leu-L; KDO(2)-lipid (A); Cold adapted KDO(2)-lipid (A); Lipoate; lys-L; mal-D; mal-L; Maltotetraose; 2(alpha-D-Mannosyl)-D-glycerate; met-D; met-L; Minocycline; Myo-Inositol hexakisphosphate; S-Methyl-L-methionine; Novobiocin; (O16 antigen)x4 core oligosaccharide lipid A; Superoxide anion; Octanoate (n-C8:0); Phenylacetaldehyde; (R)-Pantothenate; pro-L; L-Prolinylglycine; Psicoselysine; pser-L; Quinate; Alpha-D-Ribose 5-phosphate; rib-D; Selenite; Sulfur dioxide; tartr-D; tartr-L; Thiocyanate; thr-L; L-Threonine O-3-phosphate; trp-L; Tetradecenoate (n-C14:1); Tetracycline; Tungstate; tyr-L; UDP-N-acetyl-D-glucosamine; UDPglucose; UDPgalactose; UMP C9H11N2O9P; val-L; Xanthosine 5'-phosphate; xylu-L.